GCA_000018045.1 (dienerlab/2026_strain_course): TCA cycle I (prokaryotic)
Organism: an organism or community that the file does not name
32 reactions and 33 genes.

- NAD + L-Malate <=> H+ + NADH + Oxaloacetate in the cytosol. (S)-malate:NAD+ oxidoreductase (EC 1.1.1.37), encoded by CP000822_1_3853. KEGG R00342; MetaNetX MNXR101439.
- H2O + Acetyl-CoA + Oxaloacetate => H+ + CoA + Citrate in the cytosol. acetyl-CoA:oxaloacetate C-acetyltransferase (thioester-hydrolysing) (EC 2.3.3.3, 2.3.3.16, 2.3.3.1), encoded by CP000822_1_2014 or CP000822_1_2348. KEGG R00351; MetaNetX MNXR96920.
- Citrate <=> Isocitrate in the cytosol. citrate hydroxymutase (EC 4.2.1.3), encoded by CP000822_1_1133 or CP000822_1_1956 or CP000822_1_2347 or CP000822_1_2705. KEGG R01324; MetaNetX MNXR95384.
- NADP + Isocitrate => CO2 + NADPH + 2-Oxoglutarate in the cytosol. Isocitrate:NADP+ oxidoreductase (decarboxylating) (EC 1.1.1.42), encoded by CP000822_1_1523. KEGG R00267; MetaNetX MNXR100781.
- NAD + 2-Oxoglutarate + CoA => CO2 + NADH + Succinyl-CoA in the cytosol. 2-Oxoglutarate dehydrogenase complex (EC 1.2.4.2), encoded by CP000822_1_2008 or CP000822_1_2009 or CP000822_1_2518 or CP000822_1_2708 or CP000822_1_3209 or CP000822_1_3210 or CP000822_1_3211 or CP000822_1_4114. KEGG R08549; MetaNetX MNXR95655.
- ATP + CoA + Succinate <=> Phosphate + ADP + Succinyl-CoA in the cytosol. Succinate:CoA ligase (ADP-forming) (EC 6.2.1.5), encoded by (CP000822_1_2006 or CP000822_1_3207) and (CP000822_1_2007 or CP000822_1_3208). KEGG R00405; MetaNetX MNXR104635.
- NADP + Isocitrate <=> H+ + NADPH + Oxalosuccinate in the cytosol. Isocitrate:NADP+ oxidoreductase (decarboxylating) (EC 1.1.1.42), encoded by CP000822_1_1523. KEGG R01899; MetaNetX MNXR105340.
- H+ + Oxalosuccinate => CO2 + 2-Oxoglutarate in the cytosol. oxalosuccinate carboxy-lyase (2-oxoglutarate-forming) (EC 1.1.1.42), encoded by CP000822_1_1523. KEGG R00268; MetaNetX MNXR105305.
- NADP + D-threo-Isocitric acid <=> H+ + NADPH + Oxalosuccinate in the cytosol. Isocitrate:NADP+ oxidoreductase (EC 1.1.1.42), encoded by CP000822_1_1523.
- NADP + D-erythro-Isocitric acid <=> H+ + NADPH + Oxalosuccinate in the cytosol. Isocitrate:NADP+ oxidoreductase (EC 1.1.1.42), encoded by CP000822_1_1523.
- Isocitrate <=> H2O + cis-Aconitate in the cytosol. isocitrate hydro-lyase (cis-aconitate-forming) (EC 4.2.1.3), encoded by CP000822_1_1133 or CP000822_1_1956 or CP000822_1_2347 or CP000822_1_2705. KEGG R01900; MetaNetX MNXR95387.
- Citrate <=> H2O + cis-Aconitate in the cytosol. citrate hydro-lyase (cis-aconitate-forming) (EC 4.2.1.3), encoded by CP000822_1_1133 or CP000822_1_1956 or CP000822_1_2347 or CP000822_1_2705. KEGG R01325; MetaNetX MNXR95386.
- D-threo-Isocitric acid <=> H2O + cis-Aconitate in the cytosol. isocitrate hydro-lyase (cis-aconitate-forming) (EC 4.2.1.3), encoded by CP000822_1_1133 or CP000822_1_1956 or CP000822_1_2347 or CP000822_1_2705.
- D-erythro-Isocitric acid <=> H2O + cis-Aconitate in the cytosol. isocitrate hydro-lyase (cis-aconitate-forming) (EC 4.2.1.3), encoded by CP000822_1_1133 or CP000822_1_1956 or CP000822_1_2347 or CP000822_1_2705.
- Citrate <=> D-threo-Isocitric acid in the cytosol. citrate hydroxymutase (EC 4.2.1.3), encoded by CP000822_1_1133 or CP000822_1_1956 or CP000822_1_2347 or CP000822_1_2705.
- NADP + D-threo-Isocitric acid => CO2 + NADPH + 2-Oxoglutarate in the cytosol. Isocitrate:NADP+ oxidoreductase (decarboxylating) (EC 1.1.1.42), encoded by CP000822_1_1523.
- Citrate <=> D-erythro-Isocitric acid in the cytosol. citrate hydroxymutase (EC 4.2.1.3), encoded by CP000822_1_1133 or CP000822_1_1956 or CP000822_1_2347 or CP000822_1_2705.
- NADP + D-erythro-Isocitric acid => CO2 + NADPH + 2-Oxoglutarate in the cytosol. Isocitrate:NADP+ oxidoreductase (decarboxylating) (EC 1.1.1.42), encoded by CP000822_1_1523.
- O2 + L-Malate => H2O2 + Oxaloacetate in the cytosol. (S)-Malate:oxygen oxidoreductase (EC 1.1.5.4), encoded by CP000822_1_472. KEGG R00360; MetaNetX MNXR101715.
- L-Malate <=> H2O + Fumarate in the cytosol. (S)-malate hydro-lyase (fumarate-forming) (EC 4.2.1.2), encoded by CP000822_1_1350 or CP000822_1_1351 or CP000822_1_2003 or CP000822_1_3078 or CP000822_1_3122 or CP000822_1_3574. KEGG R01082; MetaNetX MNXR99705.
- Fumarate + Menaquinol 8 => Succinate + Menaquinone 8 in the cytosol. fumarate reductase (EC 1.3.5.1), encoded by (CP000822_1_172 or CP000822_1_2011 or CP000822_1_3061 or CP000822_1_3062) and CP000822_1_3063 and CP000822_1_3064.
- Succinate + Ubiquinone-8 => Fumarate + Ubiquinol-8 in the cytosol. fumarate reductase complex (i.e. FRD, involved in anaerobic respiration, repressed in aerobic respiration) (EC 1.3.5.1), encoded by (CP000822_1_172 or CP000822_1_2011 or CP000822_1_3061 or CP000822_1_3062) and CP000822_1_3063 and CP000822_1_3064.
- Fumarate + 2-Demethylmenaquinol 8 => Succinate + 2-Demethylmenaquinone 8 in the cytosol. fumarate reductase (EC 1.3.5.1), encoded by (CP000822_1_172 or CP000822_1_2011 or CP000822_1_3061 or CP000822_1_3062) and CP000822_1_3063 and CP000822_1_3064.
- Succinate + Ubiquinone-6 => Fumarate + Ubiquinol-6 in the cytosol. Succinic dehydrogenase (EC 1.3.5.1), encoded by (CP000822_1_172 or CP000822_1_2011 or CP000822_1_3061 or CP000822_1_3062) and CP000822_1_3063 and CP000822_1_3064.
- Fumarate + Menaquinol6 => Succinate + Menaquinone6 in the cytosol. fumarate reductase (EC 1.3.5.1), encoded by (CP000822_1_172 or CP000822_1_2011 or CP000822_1_3061 or CP000822_1_3062) and CP000822_1_3063 and CP000822_1_3064.
- Fumarate [cytosol] + mql7 [extracellular space] <=> Succinate [cytosol] + Menaquinone 7 [extracellular space]. succinate dehydrogenase (menaquinol 7:0 proton) (EC 1.3.5.1), encoded by (CP000822_1_172 or CP000822_1_2011 or CP000822_1_3061 or CP000822_1_3062) and CP000822_1_3063 and CP000822_1_3064.
- L-Malate + Menaquinone6 => Oxaloacetate + Menaquinol6 in the cytosol. MDH4 (EC 1.1.5.4), encoded by CP000822_1_472.
- Fumarate [cytosol] + methymenaquinol 7 [extracellular space] => Succinate [cytosol] + methylmenaquinone 7 [extracellular space]. succinate dehydrogenase (methylmenaquinol 7: 0proton) (EC 1.3.5.1), encoded by (CP000822_1_172 or CP000822_1_2011 or CP000822_1_3061 or CP000822_1_3062) and CP000822_1_3063 and CP000822_1_3064.
- L-Malate + Menaquinone 8 => Oxaloacetate + Menaquinol 8 in the cytosol. Malate dehydrogenase (menaquinone 8 as acceptor) (EC 1.1.5.4), encoded by CP000822_1_472.
- H+ + ATP + CoA + Itaconate <=> Phosphate + ADP + Itaconyl-CoA in the cytosol. Itaconate:CoA ligase (ADP-forming) (EC 6.2.1.5), encoded by (CP000822_1_2006 or CP000822_1_3207) and (CP000822_1_2007 or CP000822_1_3208). KEGG R02404; MetaNetX MNXR100884.
- NAD + 3-(3,5-Diiodo-4-hydroxyphenyl)lactate <=> H+ + NADH + 3,5-Diiodo-4-hydroxyphenylpyruvate in the cytosol. 3-(3,5-Diiodo-4-hydroxyphenyl)lactate:NAD+ oxidoreductase (EC 1.1.1.37), encoded by CP000822_1_3853. KEGG R03431; MetaNetX MNXR108165.
- L-Malate + Ubiquinone-8 => Oxaloacetate + Ubiquinol-8 in the cytosol. FAD-dependent malate dehydrogenase (EC 1.1.5.4), encoded by CP000822_1_472.

Genes: CP000822_1_1523, CP000822_1_3853, CP000822_1_2014, CP000822_1_2348, CP000822_1_472, CP000822_1_2006, CP000822_1_3207, CP000822_1_2007, CP000822_1_3208, CP000822_1_1350, CP000822_1_1351, CP000822_1_2003, CP000822_1_3078, CP000822_1_3122, CP000822_1_3574, CP000822_1_1133, CP000822_1_1956, CP000822_1_2347, CP000822_1_2705, CP000822_1_2008, CP000822_1_2009, CP000822_1_2518, CP000822_1_2708, CP000822_1_3209, CP000822_1_3210, CP000822_1_3211, CP000822_1_4114, CP000822_1_172, CP000822_1_2011, CP000822_1_3061, CP000822_1_3062, CP000822_1_3063, CP000822_1_3064